Pentose phosphate pathway in an organism or community that the file does not name
Subsystem of iAF692-acetate (desmondlun/MOST), a genome-scale metabolic model of an organism or community that the file does not name. It holds 5 reactions.
The model file names no subsystems; reactions are grouped by the subsystem or pathway that their identifiers have in BiGG, VMH, KEGG or MetaCyc, so a group may be only a fragment of its pathway.

1. ribose-5-phosphate isomerase, EC 5.3.1.6
   alpha-D-Ribose 5-phosphate <=> D-Ribulose 5-phosphate  (cytosol)

2. ribulose 5-phosphate 3-epimerase, EC 5.1.3.1
   D-Ribulose 5-phosphate <=> D-Xylulose 5-phosphate  (cytosol)

3. _transketolase, EC 2.2.1.1
   alpha-D-Ribose 5-phosphate + D-Xylulose 5-phosphate <=> Glyceraldehyde 3-phosphate + Sedoheptulose 7-phosphate  (cytosol)

4. _transketolase, EC 2.2.1.1
   D-Erythrose 4-phosphate + D-Xylulose 5-phosphate <=> D-Fructose 6-phosphate + Glyceraldehyde 3-phosphate  (cytosol)

5. _transaldolase, EC 2.2.1.2
   Glyceraldehyde 3-phosphate + Sedoheptulose 7-phosphate <=> D-Erythrose 4-phosphate + D-Fructose 6-phosphate  (cytosol)